AGORA 1.03 Eubacterium siraeum DSM 15702: Butanoate metabolism
Organism: Eubacterium siraeum DSM 15702
4 reactions.

reaction | equation | compartment | EC | gene rule | PMID
3HBCOAE: (S)-3-Hydroxybutanoyl-coa[c] 3-epimerase | (S)-3-hydroxybutanoyl-CoA(4-) <-> (R)-3-hydroxybutanoyl-CoA(4-) | cytosol | - | - | -
BTCOAACCOAT: Butyryl-CoA:acetate CoA-transferase | acetate + Butanoyl-CoA -> Acetyl-CoA + butyrate | cytosol | - | - | -
BTCOADH: Conversion of crotonoyl-CoA to butyryl-CoA by Bcd-Etf complex | crotonoyl-CoA(4-) + Oxidized ferredoxin + 2 H+ + 2 NADH <-> Butanoyl-CoA + Reduced ferredoxin + 2 NAD+ | cytosol | - | - | -
FDNADOX_H: Ferredoxin:NAD oxidoreductase, generating a proton motive force | Reduced ferredoxin [cytosol] + NAD+ [cytosol] <-> Oxidized ferredoxin [cytosol] + H+ [extracellular space] + NADH [cytosol] | several | - | - | -